One subsystem of Phenylobacterium-zucineum (paromita98/RECONSTRUCTION-OF-GENOME-SCALE-METABOLIC-MODEL), a genome-scale metabolic model of Phenylobacterium zucineum: 8 reactions and 3 genes.

1. L-Aspartate:2-oxoglutarate aminotransferase, EC 2.6.1.1
   2-Oxoglutarate + L-Aspartate ⇌ L-Glutamate + Oxaloacetate  (cytosol)
   Genes: NC_011144_1_2597668_2598834

2. L-Phenylalanine:2-oxoglutarate aminotransferase, EC 2.6.1.1, 2.6.1.57, 2.6.1.27
   2-Oxoglutarate + L-Phenylalanine ⇌ L-Glutamate + Phenylpyruvate  (cytosol)
   Genes: NC_011144_1_1853966_1852809 or NC_011144_1_2597668_2598834

3. L-Tyrosine:2-oxoglutarate aminotransferase, EC 2.6.1.1
   2-Oxoglutarate + L-Tyrosine ⇌ L-Glutamate + p-hydroxyphenylpyruvate  (cytosol)
   Genes: NC_011144_1_1853966_1852809 or NC_011144_1_2597668_2598834

4. L-Cysteine:2-oxoglutarate aminotransferase, EC 2.6.1.1
   2-Oxoglutarate + L-Cysteine ⇌ L-Glutamate + Mercaptopyruvate  (cytosol)
   Genes: NC_011144_1_2597668_2598834

5. L-Cysteate:2-oxoglutarate aminotransferase, EC 2.6.1.1
   2-Oxoglutarate + L-Cysteate ⇌ L-Glutamate + 3-Sulfopyruvate  (cytosol)
   Genes: NC_011144_1_2597668_2598834

6. 3-Sulfino-L-alanine:2-oxoglutarate aminotransferase, EC 2.6.1.1
   2-Oxoglutarate + 3-Sulfinoalanine ⇌ L-Glutamate + 3-Sulfinopyruvate  (cytosol)
   Genes: NC_011144_1_2597668_2598834

7. L-erythro-4-Hydroxyglutamate:2-oxoglutarate aminotransferase, EC 2.6.1.1
   2-Oxoglutarate + (2S,4R)-2-amino-4-hydroxypentanedioate ⇌ L-Glutamate + (2R)-2-hydroxy-4-oxopentanedioate  (cytosol)
   Genes: NC_011144_1_2597668_2598834

8. L-cysteate bisulfite-lyase (deaminating), EC 4.4.1.25
   H2O + L-Cysteate → Pyruvate + NH3 + Sulfite  (cytosol)
   Genes: NC_011144_1_3327385_3328389

Subsystem: sulfolactate degradation III